L-lysine biosynthesis V in an organism or community that the file does not name
Subsystem of Generated by homology with MetaCyc database (JunGeng/Microbiota-D3), a genome-scale metabolic model of an organism or community that the file does not name. It holds 3 reactions and 3 genes.

- ATP + C-terminal-L-glutamyl-gamma-L-alpha-aminoadipate(3-) -> ADP + C-terminal-L-glutamyl-gamma-L-alpha-aminoadipate 6-phosphate(4-) in the system. [LysW]-L-L-2-aminoadipate 6-kinase;[LysW]-L-2aminoadipate 6-kinase;[LysW]-L-2-aminoadipate 6-kinase, encoded by WP_041688480.1.
- C-terminal-L-glutamyl-gamma-L-alpha-aminoadipate 6-phosphate(4-) + NADPH + H+ -> C-terminal-L-glutamyl-gamma-L-alpha-aminoadipate semialdehyde(2-) + NADP+ + phosphate in the system. [LysW]-L-2-aminoadipate 6-phosphate reductase, encoded by WP_012738842.1.
- 2-oxoglutarate + L-2-aminoadipate <-> 2-oxoadipate + L-glutamate in the system. 2-aminoadipatee:2-oxoglutarate aminotransferase;2-aminoadipate-2-oxoglutarate aminotransferase;L-2-aminoadipate aminotransferase;alpha-aminoadipate aminotransferase (EC 2.6.1.39), encoded by WP_041687870.1.

Genes: WP_012738842.1, WP_041688480.1, WP_041687870.1